One subsystem of Microcystis_aeruginosa_DIANCHI905_net_KBase_model (jackmeersman/ComputationalBiologyResearch), a genome-scale metabolic model of Microcystis aeruginosa FACHB-905 = DIANCHI905: 19 reactions and 3 genes.
The model file names no subsystems; reactions are grouped by the subsystem or pathway that their identifiers have in BiGG, VMH, KEGG or MetaCyc, so a group may be only a fragment of its pathway.

reaction | equation | compartment | EC | gene rule | PMID
1 1 dichloroethylene epoxide glutathione S chloroepoxyethyltransferase 2 S glutathionylacetyl chloride forming | GSH + 2,2-Dichlorooxirane ⇌ H+ + Cl- + 2-(S-Glutathionyl)acetyl chloride | cytosol_0 | 2.5.1.18 | kb|g.25797.CDS.2979 | -
chloroacetyl chloride glutathione S chloroacetyltransferase | GSH + Chloroacetyl chloride ⇌ H+ + Cl- + S-(2-Chloroacetyl)glutathione | cytosol_0 | 2.5.1.18 | kb|g.25797.CDS.2979 | -
2 S glutathionylacetyl chloride glutathione 2 S glutathionylacetyltransferase | GSH + 2-(S-Glutathionyl)acetyl chloride ⇌ H+ + Cl- + 2-(S-Glutathionyl)acetyl glutathione | cytosol_0 | 2.5.1.18 | kb|g.25797.CDS.2979 | -
trichloroethene glutathione S 1 2 dichlorovinyltransferase | GSH + TCE ⇌ H+ + Cl- + DCVG | cytosol_0 | 2.5.1.18 | kb|g.25797.CDS.2979 | -
1R glutathionyl 2R hydroxy 1 2 dihydronaphthalene glutathione lyase epoxide forming | GSH + (1S,2R)-Naphthalene epoxide ⇌ (1R)-Glutathionyl-(2R)-hydroxy-1,2-dihydronaphthalene | cytosol_0 | 2.5.1.18 | kb|g.25797.CDS.2979 | -
1 nitro 7 hydroxy 8 glutathionyl 7 8 dihydronaphthalene glutathione lyase epoxide forming | GSH + 1-Nitronaphthalene-7,8-oxide ⇌ 1-Nitro-7-hydroxy-8-glutathionyl-7,8-dihydronaphthalene | cytosol_0 | 2.5.1.18 | kb|g.25797.CDS.2979 | -
1 2 dibromoethane glutathione ethylenetransferase episulfonium forming | GSH + 1,2-Dibromoethane ⇌ H+ + 2 HBr + Glutathione episulfonium ion | cytosol_0 | 2.5.1.18 | kb|g.25797.CDS.2979 | -
2 bromoacetaldehyde glutathione S formylmethyltransferase | GSH + 2-Bromoacetaldehyde ⇌ H+ + HBr + S-(Formylmethyl)glutathione | cytosol_0 | 2.5.1.18 | kb|g.25797.CDS.2979 | -
1 nitro 7 glutathionyl 8 hydroxy 7 8 dihydronaphthalene glutathione lyase epoxide forming | GSH + 1-Nitronaphthalene-7,8-oxide ⇌ 1-Nitro-7-glutathionyl-8-hydroxy-7,8-dihydronaphthalene | cytosol_0 | 2.5.1.18 | kb|g.25797.CDS.2979 | -
1R hydroxy 2R glutathionyl 1 2 dihydronaphthalene glutathione lyase epoxide forming | GSH + (1R,2S)-Naphthalene epoxide ⇌ (1R)-Hydroxy-(2R)-glutathionyl-1,2-dihydronaphthalene | cytosol_0 | 2.5.1.18 | kb|g.25797.CDS.2979 | -
1 nitro 5 hydroxy 6 glutathionyl 5 6 dihydronaphthalene glutathione lyase epoxide forming | GSH + 1-Nitronaphthalene-5,6-oxide ⇌ 1-Nitro-5-hydroxy-6-glutathionyl-5,6-dihydronaphthalene | cytosol_0 | 2.5.1.18 | kb|g.25797.CDS.2979 | -
S 2 2 dichloro 1 hydroxyethyl glutathione 2 2 dichloroacetaldehyde lyase glutathione forming | GSH + 2,2-Dichloroacetaldehyde ⇌ S-(2,2-Dichloro-1-hydroxy)ethyl glutathione | cytosol_0 | 2.5.1.18 | kb|g.25797.CDS.2979 | -
1 nitro 5 glutathionyl 6 hydroxy 5 6 dihydronaphthalene glutathione lyase epoxide forming | GSH + 1-Nitronaphthalene-5,6-oxide ⇌ 1-Nitro-5-glutathionyl-6-hydroxy-5,6-dihydronaphthalene | cytosol_0 | 2.5.1.18 | kb|g.25797.CDS.2979 | -
3 4 dihydro 3 hydroxy 4 S glutathionyl bromobenzene glutathione lyase epoxide forming | GSH + Bromobenzene-3,4-oxide ⇌ 3,4-Dihydro-3-hydroxy-4-S-glutathionyl bromobenzene | cytosol_0 | 2.5.1.18 | kb|g.25797.CDS.2979 | -
1S hydroxy 2S glutathionyl 1 2 dihydronaphthalene glutathione lyase epoxide forming | GSH + (1S,2R)-Naphthalene epoxide ⇌ (1S)-Hydroxy-(2S)-glutathionyl-1,2-dihydronaphthalene | cytosol_0 | 2.5.1.18 | kb|g.25797.CDS.2979 | -
Trichloroethanol:NAD+ oxidoreductase | NADH + H+ + Chloral hydrate ⇌ H2O + NAD + Trichloroethanol | cytosol_0 | 1.1.1.1 | kb|g.25797.CDS.4859 or kb|g.25797.CDS.1186 | -
7 8 dihydro 7 hydroxy 8 S glutathionyl benzoapyrene hydrolase | GSH + Benzo[a]pyrene-7,8-diol ⇌ H2O + 7,8-Dihydro-7-hydroxy-8-S-glutathionyl-benzo[a]pyrene | cytosol_0 | 2.5.1.18 | kb|g.25797.CDS.2979 | -
2 3 dihydro 2 S glutathionyl 3 hydroxy bromobenzene glutathione lyase epoxide forming | GSH + Bromobenzene-2,3-oxide ⇌ 2,3-Dihydro-2-S-glutathionyl-3-hydroxy bromobenzene | cytosol_0 | 2.5.1.18 | kb|g.25797.CDS.2979 | -
4 5 dihydro 4 hydroxy 5 S glutathionyl benzoapyrene glutathione lyase epoxide forming | GSH + Benzo[a]pyrene-4,5-oxide ⇌ 4,5-Dihydro-4-hydroxy-5-S-glutathionyl-benzo[a]pyrene | cytosol_0 | 2.5.1.18 | kb|g.25797.CDS.2979 | -

Subsystem: Metabolism of xenobiotics by cytochrome P450